l_rhamnosus_GG (BioSystemsUM/lab_models): Starch and sucrose metabolism
Organism: an organism or community that the file does not name
7 reactions and 5 genes.
The model file names no subsystems; reactions are grouped by the subsystem or pathway that their identifiers have in BiGG, VMH, KEGG or MetaCyc, so a group may be only a fragment of its pathway.

1. ATP:D-fructose 6-phosphotransferase, EC 2.7.1.1, 2.7.1.4
   ATP + Beta-D-fructose -> ADP + Beta-D-Fructose 6-phosphate + H+  (cytoplasm)
   Genes: LG00407 [LGG_00407]

2. H2O + Maltose 6'-phosphate => alpha-D-Glucose + D-Glucose 6-phosphate
   H2O + Maltose 6-phosphate -> Alpha-D-glucose 6 phosphate + Alpha D-glucose  (cytoplasm)
   Genes: LG02701 [LGG_02701]
   KEGG R00838

3. Maltose 6  phosphate glucosidase, EC 3.2.1.122
   H2O + Maltose 6-phosphate -> Beta D glucose 6 phosphate + Alpha D-glucose  (cytoplasm)
   Genes: LG02701 [LGG_02701]

4. Cellobiose + H2O => 2 beta-D-Glucose
   Cellobiose + H2O -> 2 Beta-D-Glucose  (cytoplasm)
   Genes: LG00988 [LGG_00988]
   KEGG R00026

5. Maltose phosphorylase, EC 2.4.1.8
   Maltose + Phosphate -> Beta D Glucose 1 phosphate + Alpha D-glucose  (cytoplasm)
   Genes: LG00945 [LGG_00945]

6. Alpha glucosidase, EC 3.2.1.20
   H2O + Maltose -> 2 Alpha D-glucose  (cytoplasm)
   Genes: LG00531 [LGG_00531]

7. Maltose + Orthophosphate => beta-D-Glucose + beta-D-Glucose 1-phosphate
   Maltose + Phosphate -> Beta D Glucose 1 phosphate + Beta-D-Glucose  (cytoplasm)
   Genes: LG00945 [LGG_00945]
   KEGG R01555